Path2Models BMID000000142306: Carbon fixation in photosynthetic organisms
Organism: Sinorhizobium meliloti (strain SM11)
22 reactions and 31 genes.
The model assigns no subsystems; reactions are grouped by the KEGG pathway of their KEGG reaction, so a group may be only a fragment of its pathway. Arrows are two-way because the pipeline did not curate directions.

1. D-fructose-1,6-bisphosphate D-glyceraldehyde-3-phosphate-lyase (glycerone-phosphate-forming) (MNXR2184_i), EC 4.1.2.13
   D-fructofuranose 1,6-bisphosphate(4-) ⇌ D-glyceraldehyde 3-phosphate + glycerone phosphate  (intracellular)
   Genes: SM11_chr2932 or SM11_pD0737 or SM11_pD1411

2. D-glyceraldehyde-3-phosphate:NAD+ oxidoreductase (phosphorylating) (MNXR2549_i), EC 1.2.1.12, 1.2.1.13, 1.2.1.59
   H(+) + NADH(2-) + 3-phosphonato-D-glyceroyl phosphate(4-) ⇌ D-glyceraldehyde 3-phosphate + NAD(+) + phosphate  (intracellular)
   Genes: SM11_chr2927

3. D-glyceraldehyde-3-phosphate aldose-ketose-isomerase (MNXR5115_i), EC 5.3.1.1
   glycerone phosphate ⇌ D-glyceraldehyde 3-phosphate  (intracellular)
   Genes: SM11_chr1033 or SM11_chr2130

4. Sedoheptulose-7-phosphate:D-glyceraldehyde-3-phosphate glycolaldehyde transferase (MNXR56324_i), EC 2.2.1.1
   sedoheptulose 7-phosphate(2-) + D-glyceraldehyde 3-phosphate ⇌ D-xylulose 5-phosphate(2-) + D-ribose 5-phosphate  (intracellular)
   Genes: SM11_chr1707 or SM11_chr1708 or SM11_chr2724 or SM11_chr2926 or SM11_pD1410

5. D-ribose-5-phosphate aldose-ketose-isomerase (MNXR55894_i), EC 5.3.1.20, 5.3.1.6
   D-ribulose 5-phosphate(2-) ⇌ D-ribose 5-phosphate  (intracellular)
   Genes: SM11_chr1034 or SM11_chr1543 or SM11_pD1242

6. D-Ribulose-5-phosphate 3-epimerase (MNXR4653_i), EC 5.1.3.1
   D-xylulose 5-phosphate(2-) ⇌ D-ribulose 5-phosphate(2-)  (intracellular)
   Genes: SM11_chr1642 or SM11_pD1415

7. ATP:D-ribulose-5-phosphate 1-phosphotransferase (MNXR8268_i), EC 2.7.1.19
   H(+) + D-ribulose 1,5-bisphosphate(4-) + ADP ⇌ D-ribulose 5-phosphate(2-) + ATP  (intracellular)
   Genes: SM11_pD1409

8. D-Fructose 6-phosphate:D-glyceraldehyde-3-phosphate glycolaldehyde transferase (MNXR35646_i), EC 2.2.1.1
   D-xylulose 5-phosphate(2-) + D-erythrose 4-phosphate(2-) ⇌ D-glyceraldehyde 3-phosphate + beta-D-fructofuranose 6-phosphate(2-)  (intracellular)
   Genes: SM11_chr1707 or SM11_chr1708 or SM11_chr2724 or SM11_chr2926 or SM11_pD1410

9. D-glyceraldehyde-3-phosphate:NADP+ oxidoreductase (phosphorylating) (MNXR2550_i), EC 1.2.1.13, 1.2.1.59
   H(+) + 3-phosphonato-D-glyceroyl phosphate(4-) + NADPH ⇌ NADP(+) + D-glyceraldehyde 3-phosphate + phosphate  (intracellular)
   Genes: SM11_chr2927

10. (S)-Malate:NADP+ oxidoreductase(oxaloacetate-decarboxylating) (MNXR3471_i), EC 1.1.1.38, 1.1.1.39, 1.1.1.40, 4.1.1.3
   CO(2) + pyruvate + NADPH ⇌ NADP(+) + (S)-malate  (intracellular)
   Genes: SM11_chr0028 or SM11_chr1562

11. (S)-malate:NAD+ oxidoreductase (MNXR3464_i), EC 1.1.1.299, 1.1.1.37, 1.1.1.38
   H(+) + NADH(2-) + oxaloacetate ⇌ NAD(+) + (S)-malate  (intracellular)
   Genes: SM11_chr3235

12. (S)-malate:NAD+ oxidoreductase (decarboxylating) (MNXR3470_i), EC 1.1.1.38, 1.1.1.39, 1.1.1.40, 4.1.1.3
   NAD(+) + (S)-malate ⇌ NADH(2-) + CO(2) + pyruvate  (intracellular)
   Genes: SM11_chr0028 or SM11_chr1562

13. ATP:oxaloacetate carboxy-lyase (transphosphorylating;phosphoenolpyruvate-forming) (MNXR4383_i), EC 4.1.1.49
   CO(2) + ADP + phosphoenolpyruvate ⇌ ATP + oxaloacetate  (intracellular)
   Genes: SM11_chr3509

14. L-Aspartate:2-oxoglutarate aminotransferase (MNXR32641_i), EC 2.6.1.1
   oxaloacetate + L-glutamate ⇌ 2-oxoglutarate + L-aspartate(1-)  (intracellular)
   Genes: SM11_chr0855 or SM11_chr3414

15. L-Alanine:2-oxoglutarate aminotransferase (MNXR32635_i), EC 2.6.1.2
   pyruvate + L-glutamate ⇌ 2-oxoglutarate + L-alanine zwitterion  (intracellular)
   Genes: SM11_chr1868 or SM11_pC0836 or SM11_chr0855 or SM11_chr3414

16. phosphate:oxaloacetate carboxy-lyase (adding phosphate;phosphoenolpyruvate-forming) (MNXR4381_i), EC 4.1.1.31
   H(+) + oxaloacetate + phosphate ⇌ CO(2) + H2O + phosphoenolpyruvate  (intracellular)
   Genes: SM11_chr3509

17. 3-phospho-D-glycerate carboxy-lyase (dimerizing; D-ribulose-1,5-bisphosphate-forming) (MNXR4589_i), EC 4.1.1.39
   2 H(+) + 2 3-phospho-D-glycerate ⇌ D-ribulose 1,5-bisphosphate(4-) + CO(2) + H2O  (intracellular)
   Genes: SM11_pD1220 or SM11_pD1412 or SM11_pD1413

18. ATP:pyruvate,phosphate phosphotransferase (MNXR4389_i), EC 2.7.9.1
   pyruvate + ATP + phosphate ⇌ H(+) + diphosphate(3-) + AMP + phosphoenolpyruvate  (intracellular)
   Genes: SM11_chr0589

19. (S)-malate:NADP+ oxidoreductase (MNXR3468_i), EC 1.1.1.299, 1.1.1.82
   H(+) + oxaloacetate + NADPH ⇌ NADP(+) + (S)-malate  (intracellular)
   Genes: SM11_chr3235

20. D-Fructose-1,6-bisphosphate 1-phosphohydrolase (MNXR39683_i), EC 3.1.3.11
   H2O + D-fructofuranose 1,6-bisphosphate(4-) ⇌ beta-D-fructofuranose 6-phosphate(2-) + phosphate  (intracellular)
   Genes: SM11_pD1408

21. Sedoheptulose 1,7-bisphosphate D-glyceraldehyde-3-phosphate-lyase (MNXR2186_i), EC 4.1.2.-, 4.1.2.13
   D-erythrose 4-phosphate(2-) + glycerone phosphate ⇌ sedoheptulose 1,7-bisphosphate(4-)  (intracellular)
   Genes: SM11_chr2932 or SM11_pD0737 or SM11_pD1411

22. ATP:3-phospho-D-glycerate 1-phosphotransferase (MNXR4189_i), EC 2.7.2.3
   3-phosphonato-D-glyceroyl phosphate(4-) + ADP ⇌ 3-phospho-D-glycerate + ATP  (intracellular)
   Genes: SM11_chr2929

Genes: SM11_chr2932, SM11_pD0737, SM11_pD1411, SM11_chr2927, SM11_chr1033, SM11_chr2130, SM11_pD1408, SM11_chr2929, SM11_chr3509, SM11_chr3235, SM11_chr1707, SM11_chr1708, SM11_chr2724, SM11_chr2926, SM11_pD1410, SM11_chr1034, SM11_chr1543, SM11_pD1242, SM11_chr1642, SM11_pD1415, SM11_chr0855, SM11_chr3414, SM11_chr0589, SM11_chr0028, SM11_chr1562, SM11_pD1409, SM11_pD1220, SM11_pD1412, SM11_pD1413, SM11_chr1868, SM11_pC0836